Pathway: Metabolic pathways - Pluralibacter gergoviae (part 6 of 11)
KEGG pathway pge01100
Organism: Pluralibacter gergoviae (Prokaryotes > Bacteria > Enterobacteria > Pluralibacter)
The steps and any description are KEGG's general ones. This genome's genes are matched to them by orthology.

## Thiamine salvage pathway, HMP/HET => TMP (module M00899, complete in this genome)
Step 1: 5-(2-Hydroxyethyl)-4-methylthiazole <=> 4-Methyl-5-(2-phosphooxyethyl)thiazole. ATP + 5-(2-Hydroxyethyl)-4-methylthiazole <=> ADP + 4-Methyl-5-(2-phosphooxyethyl)thiazole (R04448, EC 2.7.1.50). Catalysed by hydroxyethylthiazole kinase: LG71_12820.
Step 2: New starting compound: 4-Amino-5-hydroxymethyl-2-methylpyrimidine <=> 4-Amino-2-methyl-5-(phosphooxymethyl)pyrimidine. ATP + 4-Amino-5-hydroxymethyl-2-methylpyrimidine <=> ADP + 4-Amino-2-methyl-5-(phosphooxymethyl)pyrimidine (R03471, EC 2.7.1.49). Catalysed by hydroxymethylpyrimidine/phosphomethylpyrimidine kinase: LG71_12825.
Step 3: 4-Amino-2-methyl-5-(phosphooxymethyl)pyrimidine <=> 4-Amino-5-hydroxymethyl-2-methylpyrimidine diphosphate. Reaction R04509 (LG71_12825), as in step 7 of module M00127.
Step 4: 4-Amino-5-hydroxymethyl-2-methylpyrimidine diphosphate + 4-Methyl-5-(2-phosphooxyethyl)thiazole <=> Thiamin monophosphate. 4-Amino-5-hydroxymethyl-2-methylpyrimidine diphosphate + 4-Methyl-5-(2-phosphooxyethyl)thiazole <=> Diphosphate + Thiamin monophosphate (R03223, EC 2.5.1.3). Catalysed by thiamine-phosphate pyrophosphorylase: LG71_01825.

## dTDP-D-Fuc4NAc biosynthesis, Glc-1P => dTDP-D-Fuc4NAc (module M01025, complete in this genome)
Step 1: D-Glucose 1-phosphate <=> dTDP-glucose. dTTP + D-Glucose 1-phosphate <=> Diphosphate + dTDP-glucose (R02328, EC 2.7.7.24). Catalysed by glucose-1-phosphate thymidylyltransferase: LG71_04930.
Step 2: dTDP-glucose <=> dTDP-4-oxo-6-deoxy-D-glucose. dTDP-glucose <=> dTDP-4-oxo-6-deoxy-D-glucose + H2O (R06513, EC 4.2.1.46). Catalysed by dTDP-glucose 4,6-dehydratase: LG71_04925.
Step 3: dTDP-4-oxo-6-deoxy-D-glucose <=> dTDP-4-amino-4,6-dideoxy-D-galactose. dTDP-4-amino-4,6-dideoxy-D-galactose + 2-Oxoglutarate <=> dTDP-4-oxo-6-deoxy-D-glucose + L-Glutamate (R04438, EC 2.6.1.59). Catalysed by dTDP-4-amino-4,6-dideoxygalactose transaminase: LG71_04940.
Step 4: dTDP-4-amino-4,6-dideoxy-D-galactose <=> dTDP-4-acetamido-4,6-dideoxy-alpha-D-galactose. Acetyl-CoA + dTDP-4-amino-4,6-dideoxy-D-galactose <=> CoA + dTDP-4-acetamido-4,6-dideoxy-alpha-D-galactose (R10142, EC 2.3.1.210). Catalysed by dTDP-4-amino-4,6-dideoxy-D-galactose acyltransferase: LG71_04935.

## Serine biosynthesis, glycerate-3P => serine (module M00020, complete in this genome)
Step 1: 3-Phospho-D-glycerate <=> 3-Phosphonooxypyruvate. 3-Phospho-D-glycerate + NAD+ <=> 3-Phosphonooxypyruvate + NADH + H+ (R01513, EC 1.1.1.95). Catalysed by D-3-phosphoglycerate dehydrogenase / 2-oxoglutarate reductase: LG71_08740, LG71_17065, LG71_23670.
Step 2: 3-Phosphonooxypyruvate <=> O-Phospho-L-serine. O-Phospho-L-serine + 2-Oxoglutarate <=> 3-Phosphonooxypyruvate + L-Glutamate (R04173, EC 2.6.1.52). Catalysed by phosphoserine aminotransferase: LG71_20000.
Step 3: O-Phospho-L-serine <=> L-Serine. O-Phospho-L-serine + H2O <=> L-Serine + Orthophosphate (R00582, EC 3.1.3.3). Catalysed by phosphoserine phosphatase: serB (LG71_25045).

## Phenylalanine biosynthesis, chorismate => phenylpyruvate => phenylalanine (module M00024, complete in this genome)
Step 1: Chorismate <=> Prephenate (R01715, EC 5.4.99.5). Catalysed by chorismate mutase / prephenate dehydratase: pheA (LG71_10570); chorismate mutase / prephenate dehydrogenase: tyrA (LG71_10560).
Step 2: Prephenate <=> Phenylpyruvate. Prephenate <=> Phenylpyruvate + H2O + CO2 (R01373, EC 4.2.1.51, 4.2.1.91). Catalysed by cyclohexadienyl dehydratase: LG71_10090; chorismate mutase / prephenate dehydratase: pheA.
Step 3: Phenylpyruvate <=> L-Phenylalanine. L-Phenylalanine + 2-Oxoglutarate <=> Phenylpyruvate + L-Glutamate (R00694, EC 2.6.1.1, 2.6.1.57, 2.6.1.9). Catalysed by aspartate aminotransferase: LG71_13575; aspartate aminotransferase: LG71_19890; histidinol-phosphate aminotransferase: LG71_13075; aromatic-amino-acid transaminase: LG71_05595.

## Tyrosine biosynthesis, chorismate => HPP => tyrosine (module M00025, complete in this genome)
Step 1: Chorismate <=> Prephenate. Reaction R01715 (pheA, tyrA), as in step 1 of module M00024.
Step 2: Prephenate <=> 3-(4-Hydroxyphenyl)pyruvate. Prephenate + NAD+ <=> 3-(4-Hydroxyphenyl)pyruvate + CO2 + NADH + H+ (R01728, EC 1.3.1.12). Catalysed by chorismate mutase / prephenate dehydrogenase: tyrA.
Step 3: 3-(4-Hydroxyphenyl)pyruvate <=> L-Tyrosine. L-Tyrosine + 2-Oxoglutarate <=> 3-(4-Hydroxyphenyl)pyruvate + L-Glutamate (R00734, EC 2.6.1.1, 2.6.1.57, 2.6.1.9). Catalysed by aspartate aminotransferase: LG71_13575; aspartate aminotransferase: LG71_19890; histidinol-phosphate aminotransferase: LG71_13075; aromatic-amino-acid transaminase: LG71_05595.

## Proline biosynthesis, glutamate => proline (module M00015, complete in this genome)
Step 1: L-Glutamate <=> L-Glutamyl 5-phosphate. ATP + L-Glutamate <=> ADP + L-Glutamyl 5-phosphate (R00239, EC 2.7.2.11). Catalysed by glutamate 5-kinase: LG71_23835.
Step 2: L-Glutamyl 5-phosphate <=> L-Glutamate 5-semialdehyde. L-Glutamate 5-semialdehyde + Orthophosphate + NADP+ <=> L-Glutamyl 5-phosphate + NADPH + H+ (R03313, EC 1.2.1.41). Catalysed by glutamate-5-semialdehyde dehydrogenase: LG71_23830.
Step 3: L-Glutamate 5-semialdehyde <=> (S)-1-Pyrroline-5-carboxylate. L-Glutamate 5-semialdehyde <=> (S)-1-Pyrroline-5-carboxylate + H2O (R03314). Non-enzymatic.
Step 4: (S)-1-Pyrroline-5-carboxylate <=> L-Proline. L-Proline + NADP+ <=> (S)-1-Pyrroline-5-carboxylate + NADPH + H+ (R01251, EC 1.5.1.2). Catalysed by pyrroline-5-carboxylate reductase: LG71_23475.

## Betaine biosynthesis, choline => betaine (module M00555, complete in this genome)
Step 1: Choline <=> Betaine aldehyde. Choline + Acceptor <=> Betaine aldehyde + Reduced acceptor (R01025, EC 1.1.99.1). Catalysed by choline dehydrogenase: LG71_22060.
Step 2: Betaine aldehyde <=> Betaine. Betaine aldehyde + NAD+ + H2O <=> Betaine + NADH + 2 H+ (R02565, EC 1.2.1.8). Catalysed by betaine-aldehyde dehydrogenase: LG71_22055. Alternatively: Betaine aldehyde + NADP+ + H2O <=> Betaine + NADPH + 2 H+ (R02566, EC 1.2.1.8). Catalysed by betaine-aldehyde dehydrogenase: LG71_22055.

## Phosphatidylethanolamine (PE) biosynthesis, PA => PS => PE (module M00093, complete in this genome)
Step 1: Phosphatidate <=> CDP-diacylglycerol. CTP + Phosphatidate <=> Diphosphate + CDP-diacylglycerol (R01799, EC 2.7.7.41). Catalysed by phosphatidate cytidylyltransferase: cdsA (LG71_24200).
Step 2: CDP-diacylglycerol <=> Phosphatidylserine. CDP-diacylglycerol + L-Serine <=> CMP + Phosphatidylserine (R01800, EC 2.7.8.8). Catalysed by CDP-diacylglycerol---serine O-phosphatidyltransferase: pssA (LG71_10630).
Step 3: Phosphatidylserine <=> Phosphatidylethanolamine. Phosphatidylserine <=> Phosphatidylethanolamine + CO2 (R02055, EC 4.1.1.65). Catalysed by phosphatidylserine decarboxylase: psd (LG71_06385).

## Arginine biosynthesis, ornithine => arginine (module M00844, complete in this genome)
Step 1: Carbamoyl phosphate + L-Ornithine <=> L-Citrulline. Carbamoyl phosphate + L-Ornithine <=> Orthophosphate + L-Citrulline (R01398, EC 2.1.3.3). Catalysed by ornithine carbamoyltransferase: LG71_00740.
Step 2: L-Citrulline + L-Aspartate <=> N-(L-Arginino)succinate. ATP + L-Citrulline + L-Aspartate <=> AMP + Diphosphate + N-(L-Arginino)succinate (R01954, EC 6.3.4.5). Catalysed by argininosuccinate synthase: LG71_01050.
Step 3: N-(L-Arginino)succinate <=> L-Arginine + Fumarate. N-(L-Arginino)succinate <=> Fumarate + L-Arginine (R01086, EC 4.3.2.1). Catalysed by argininosuccinate lyase: LG71_04745.

## GDP-Man biosynthesis, Fru-6P => GDP-Man (module M01000, complete in this genome)
Step 1: D-Fructose 6-phosphate <=> D-Mannose 6-phosphate. D-Mannose 6-phosphate <=> D-Fructose 6-phosphate (R00772, EC 5.3.1.8). Catalysed by mannose-6-phosphate isomerase: LG71_15930.
Step 2: D-Mannose 6-phosphate <=> D-Mannose 1-phosphate (R01818, EC 5.4.2.8). Catalysed by phosphomannomutase: LG71_12995, LG71_13015.
Step 3: D-Mannose 1-phosphate <=> GDP-mannose. GTP + D-Mannose 1-phosphate <=> Diphosphate + GDP-mannose (R00885, EC 2.7.7.13). Catalysed by mannose-1-phosphate guanylyltransferase: cpsB (LG71_12990), cpsB (LG71_13010).

## Cysteine biosynthesis, serine => cysteine (module M00021, complete in this genome)
Step 1: L-Serine <=> O-Acetyl-L-serine. L-Serine + Acetyl-CoA <=> O-Acetyl-L-serine + CoA (R00586, EC 2.3.1.30). Catalysed by serine O-acetyltransferase: cysE (LG71_02260).
Step 2: O-Acetyl-L-serine + Hydrogen sulfide <=> L-Cysteine. O-Acetyl-L-serine + Hydrogen sulfide <=> L-Cysteine + Acetate (R00897, EC 2.5.1.47). Catalysed by cysteine synthase: LG71_11345, LG71_23090.

## C10-C20 isoprenoid biosynthesis, bacteria (module M00364, complete in this genome)
Step 1: Dimethylallyl diphosphate + Isopentenyl diphosphate <=> Geranyl diphosphate. Dimethylallyl diphosphate + Isopentenyl diphosphate <=> Diphosphate + Geranyl diphosphate (R01658, EC 2.5.1.1). Catalysed by farnesyl diphosphate synthase: LG71_23230.
Step 2: Geranyl diphosphate + Isopentenyl diphosphate <=> trans,trans-Farnesyl diphosphate. Geranyl diphosphate + Isopentenyl diphosphate <=> Diphosphate + trans,trans-Farnesyl diphosphate (R02003, EC 2.5.1.10). Catalysed by farnesyl diphosphate synthase: LG71_23230.
Step 3: trans,trans-Farnesyl diphosphate + Isopentenyl diphosphate <=> Geranylgeranyl diphosphate. Reaction R02061. No gene is listed for this step.

## Glutathione biosynthesis, glutamate => glutathione (module M00118, complete in this genome)
Step 1: L-Glutamate <=> gamma-L-Glutamyl-L-cysteine. ATP + L-Glutamate + L-Cysteine <=> ADP + Orthophosphate + gamma-L-Glutamyl-L-cysteine (R00894, EC 6.3.2.2). Catalysed by glutamate---cysteine ligase: LG71_09875.
Step 2: gamma-L-Glutamyl-L-cysteine <=> Glutathione. ATP + gamma-L-Glutamyl-L-cysteine + Glycine <=> ADP + Orthophosphate + Glutathione (R00497, EC 6.3.2.3). Catalysed by glutathione synthase: LG71_08615.

## Phosphate acetyltransferase-acetate kinase pathway, acetyl-CoA => acetate (module M00579, complete in this genome)
Step 1: Acetyl-CoA <=> Acetyl phosphate. Acetyl-CoA + Orthophosphate <=> CoA + Acetyl phosphate (R00230, EC 2.3.1.8). Catalysed by phosphotransacetylase: LG71_11870; phosphate acetyltransferase: LG71_11820.
Step 2: Acetyl phosphate <=> Acetate. ATP + Acetate <=> ADP + Acetyl phosphate (R00315, EC 2.7.2.1). Catalysed by acetate kinase: LG71_11825.

## Glycogen degradation, glycogen => glucose-6P (module M00855, complete in this genome)
Step 1: Starch <=> D-Glucose 1-phosphate. Starch + Orthophosphate <=> Amylose + D-Glucose 1-phosphate (R02111, EC 2.4.1.1). Catalysed by glycogen phosphorylase: LG71_01540, LG71_03055; 4-alpha-glucanotransferase: malQ (LG71_03050); glycogen debranching enzyme: LG71_01555.
Step 2: D-Glucose 1-phosphate <=> D-Glucose 6-phosphate (R08639, EC 5.4.2.2). Catalysed by phosphoglucomutase: LG71_21505.

## Proline degradation, proline => glutamate (module M00970, complete in this genome)
Step 1: L-Proline <=> (S)-1-Pyrroline-5-carboxylate. L-Proline + Quinone <=> (S)-1-Pyrroline-5-carboxylate + Hydroquinone (R01253, EC 1.5.5.2). Catalysed by RHH-type transcriptional regulator, proline utilization regulon repressor / proline dehydrogenase / delta 1-pyrroline-5-carboxylate dehydrogenase: putA (LG71_19220).
Step 2: (S)-1-Pyrroline-5-carboxylate <=> L-Glutamate 5-semialdehyde. L-Glutamate 5-semialdehyde <=> (S)-1-Pyrroline-5-carboxylate + H2O (R03314). Non-enzymatic.
Step 3: L-Glutamate 5-semialdehyde <=> L-Glutamate. L-Glutamate 5-semialdehyde + NADP+ + H2O <=> L-Glutamate + NADPH + H+ (R13148, EC 1.2.1.88). Catalysed by RHH-type transcriptional regulator, proline utilization regulon repressor / proline dehydrogenase / delta 1-pyrroline-5-carboxylate dehydrogenase: putA.

## UDP-ManNAcA biosynthesis, UDP-GlcNAc => UDP-ManNAcA (module M01014, complete in this genome)
Step 1: UDP-N-acetyl-alpha-D-glucosamine <=> UDP-N-acetyl-D-mannosamine (R00420, EC 5.1.3.14). Catalysed by UDP-N-acetylglucosamine 2-epimerase (non-hydrolysing): LG71_04915.
Step 2: UDP-N-acetyl-D-mannosamine <=> UDP-N-acetyl-D-mannosaminouronate. UDP-N-acetyl-D-mannosamine + 2 NAD+ + H2O <=> UDP-N-acetyl-D-mannosaminouronate + 2 NADH + 2 H+ (R03317, EC 1.1.1.336). Catalysed by UDP-N-acetyl-D-mannosaminuronic acid dehydrogenase: wecC (LG71_04920).

## Cobalamin biosynthesis, anaerobic, uroporphyrinogen III => sirohydrochlorin => cobyrinate a,c-diamide (module M00924, partly present)
Step 1: Uroporphyrinogen III <=> Precorrin 2. Reaction R03194 (cysG, LG71_09480, LG71_20670, LG71_25790), as in step 6 of module M00846.
Step 2: Precorrin 2 <=> Sirohydrochlorin. Reaction R03947 (cysG, LG71_09480), as in step 7 of module M00846.
Step 3: Sirohydrochlorin <=> Cobalt-sirohydrochlorin. Sirohydrochlorin + Cobalt ion <=> Cobalt-sirohydrochlorin + 2 H+ (R05807, EC 4.99.1.3). Catalysed by sirohydrochlorin cobaltochelatase: LG71_20605.
Step 4: Cobalt-sirohydrochlorin <=> Cobalt-factor III. Cobalt-sirohydrochlorin + S-Adenosyl-L-methionine <=> Cobalt-factor III + S-Adenosyl-L-homocysteine (R05808, EC 2.1.1.151). Catalysed by precorrin-2/cobalt-factor-2 C20-methyltransferase: LG71_20600.
Step 5: Cobalt-factor III <=> Cobalt-precorrin 4. S-Adenosyl-L-methionine + Cobalt-factor III + Reduced acceptor <=> S-Adenosyl-L-homocysteine + Cobalt-precorrin 4 + Acceptor (R11580, EC 2.1.1.272). Catalysed by precorrin-3B C17-methyltransferase / cobalt-factor III methyltransferase: cbiH (LG71_20615).
Step 6: Cobalt-precorrin 4 <=> Cobalt-precorrin 5A. Cobalt-precorrin 4 + S-Adenosyl-L-methionine <=> Cobalt-precorrin 5A + S-Adenosyl-L-homocysteine (R05810, EC 2.1.1.271). Catalysed by precorrin-4/cobalt-precorrin-4 C11-methyltransferase: cbiF (LG71_20625).
Step 7: Cobalt-precorrin 5A <=> Cobalt-precorrin 5B. Cobalt-precorrin 5A + H2O <=> Cobalt-precorrin 5B + Acetaldehyde (R07772, EC 3.7.1.12). Catalysed by cobalt-precorrin 5A hydrolase: LG71_20620.
Step 8: Cobalt-precorrin 5B <=> Cobalt-precorrin 6. Cobalt-precorrin 5B + S-Adenosyl-L-methionine <=> Cobalt-precorrin 6 + S-Adenosyl-L-homocysteine (R07773, EC 2.1.1.195). Catalysed by cobalt-precorrin-5B (C1)-methyltransferase: cbiD (LG71_20640).
Step 9: Cobalt-precorrin 6 <=> Cobalt-dihydro-precorrin 6. Cobalt-precorrin 6 + NADH + H+ <=> Cobalt-dihydro-precorrin 6 + NAD+ (R05812, EC 1.3.1.106). Catalysed by precorrin-6A/cobalt-precorrin-6A reductase: LG71_20610.
Step 10: Cobalt-dihydro-precorrin 6 <=> Cobalt-precorrin 7. Cobalt-dihydro-precorrin 6 + S-Adenosyl-L-methionine <=> Cobalt-precorrin 7 + S-Adenosyl-L-homocysteine + CO2 (R07774, EC 2.1.1.196). Catalysed by cobalt-precorrin-6B (C15)-methyltransferase: LG71_20630.
Step 11: Cobalt-precorrin 7 <=> Cobalt-precorrin 8. Cobalt-precorrin 7 + S-Adenosyl-L-methionine <=> Cobalt-precorrin 8 + S-Adenosyl-L-homocysteine (R07775, EC 2.1.1.289). Catalysed by cobalt-precorrin-7 (C5)-methyltransferase: LG71_20635.
Step 12: Cobalt-precorrin 8 <=> Cobyrinate (R05814, EC 5.4.99.60). Catalysed by precorrin-8X/cobalt-precorrin-8 methylmutase: cbiC (LG71_20645).
Step 13: Cobyrinate <=> Cob(II)yrinate a,c diamide. Cobyrinate + 2 L-Glutamine + 2 ATP + 2 H2O <=> Cob(II)yrinate a,c diamide + 2 L-Glutamate + 2 ADP + 2 Orthophosphate (R05815, EC 6.3.5.11). Catalysed by cobyrinic acid a,c-diamide synthase: LG71_20655.

## Reductive pentose phosphate cycle (Calvin cycle) (module M00165, partly present)
Step 1: CO2 + D-Ribulose 1,5-bisphosphate <=> 3-Phospho-D-glycerate. Reaction R00024. No gene is listed for this step.
Step 2: 3-Phospho-D-glycerate <=> 3-Phospho-D-glyceroyl phosphate. Reaction R01512 (LG71_08705), as in step 7 of module M00001.
Step 3: 3-Phospho-D-glyceroyl phosphate <=> D-Glyceraldehyde 3-phosphate. Reaction R01061 (LG71_17780, LG71_18575), as in step 6 of module M00001.
Step 4: D-Glyceraldehyde 3-phosphate <=> Glycerone phosphate. Reaction R01015 (LG71_03670), as in step 5 of module M00001.
Step 5: D-Glyceraldehyde 3-phosphate + Glycerone phosphate <=> D-Fructose 1,6-bisphosphate. Reaction R01068 (LG71_08710, LG71_12830), as in step 4 of module M00001.
Step 6: D-Fructose 1,6-bisphosphate <=> D-Fructose 6-phosphate. Reaction R00762 (LG71_03650, LG71_00275), as in step 8 of module M00003.
Step 7: D-Fructose 6-phosphate + D-Glyceraldehyde 3-phosphate <=> D-Erythrose 4-phosphate + D-Xylulose 5-phosphate. Reaction R01067 (LG71_08695, LG71_11245, LG71_11805, LG71_11810), as in step 8 of module M00004.
Step 8: D-Erythrose 4-phosphate + Glycerone phosphate <=> Sedoheptulose 1,7-bisphosphate. Sedoheptulose 1,7-bisphosphate <=> Glycerone phosphate + D-Erythrose 4-phosphate (R01829, EC 4.1.2.13). Catalysed by fructose-bisphosphate aldolase, class II: LG71_08710; fructose-bisphosphate aldolase, class I: LG71_12830.
Step 9: From the product of step 7: D-Erythrose 4-phosphate + D-Fructose 6-phosphate <=> Sedoheptulose 7-phosphate + D-Glyceraldehyde 3-phosphate. Reaction R08575 (LG71_11250, LG71_24960), as in step 7 of module M00004.
Step 10: From the product of step 8: Sedoheptulose 1,7-bisphosphate <=> Sedoheptulose 7-phosphate. Reaction R01845. No gene is listed for this step.
Step 11: Sedoheptulose 7-phosphate + D-Glyceraldehyde 3-phosphate <=> D-Ribose 5-phosphate + D-Xylulose 5-phosphate. Reaction R01641 (LG71_08695, LG71_11245, LG71_11805, LG71_11810), as in step 6 of module M00004.
Step 12: D-Ribose 5-phosphate <=> D-Ribulose 5-phosphate. Reaction R01056 (LG71_08735), as in step 5 of module M00004.
Step 13: From the product of step 11: D-Xylulose 5-phosphate <=> D-Ribulose 5-phosphate. Reaction R01529 (LG71_02865), as in step 4 of module M00004.
Step 14: D-Ribulose 5-phosphate <=> D-Ribulose 1,5-bisphosphate. ATP + D-Ribulose 5-phosphate <=> ADP + D-Ribulose 1,5-bisphosphate (R01523, EC 2.7.1.19). Catalysed by phosphoribulokinase: LG71_02785.

## Reductive citrate cycle (Arnon-Buchanan cycle) (module M00173, partly present)
Step 1: Acetyl-CoA <=> Pyruvate. Reaction R01196 (LG71_14900, LG71_17940), as in the alternative to steps 1-3 of module M00307. Alternatively: Reaction R10866 (LG71_14900, LG71_17940), as in the alternative to steps 1-3 of module M00307.
Step 2: Pyruvate <=> Phosphoenolpyruvate. ATP + Pyruvate + H2O <=> AMP + Phosphoenolpyruvate + Orthophosphate (R00199, EC 2.7.9.2). Catalysed by pyruvate, water dikinase: LG71_15350.
Step 3: Phosphoenolpyruvate <=> Oxaloacetate. Orthophosphate + Oxaloacetate <=> H2O + Phosphoenolpyruvate + CO2 (R00345, EC 4.1.1.31). Catalysed by phosphoenolpyruvate carboxylase: LG71_04725.
Step 4: Oxaloacetate <=> (S)-Malate. Reaction R00342 (LG71_01320), as in step 10 of module M00009.
Step 5: (S)-Malate <=> Fumarate. Reaction R01082 (LG71_15425, LG71_15935, LG71_22245, fumC), as in step 9 of module M00009.
Step 6: Fumarate <=> Succinate. Reaction R02164 (sdhA, sdhB, sdhC, sdhD, LG71_06370, LG71_06365, LG71_06360, LG71_06355), as in step 8 of module M00009.
Step 7: Succinate <=> Succinyl-CoA. Reaction R00405 (LG71_21250, sucC), as in step 7 of module M00009.
Step 8: Succinyl-CoA <=> 2-Oxoglutarate. Reaction R01197. No gene is listed for this step.
Step 9: 2-Oxoglutarate <=> Isocitrate. Reaction R00267 (LG71_18695), as in step 3 of module M00009.
Step 10: Isocitrate <=> cis-Aconitate. Reaction R01900 (LG71_18220, LG71_24475), as in step 2 of module M00009.
Step 11: cis-Aconitate <=> Citrate. Reaction R01325 (LG71_18220, LG71_24475), as in step 2 of module M00009.
Step 12: Citrate <=> (3S)-Citryl-CoA. Reaction R01322. No gene is listed for this step.
Step 13: (3S)-Citryl-CoA <=> Oxaloacetate + Acetyl-CoA. Reaction R00354. No gene is listed for this step.

## Cobalamin biosynthesis, aerobic, uroporphyrinogen III => precorrin 2 => cobyrinate a,c-diamide (module M00925, partly present)
Step 1: Uroporphyrinogen III <=> Precorrin 2. Reaction R03194 (cysG, LG71_09480, LG71_20670, LG71_25790), as in step 6 of module M00846.
Step 2: Precorrin 2 <=> Precorrin 3A. S-Adenosyl-L-methionine + Precorrin 2 <=> S-Adenosyl-L-homocysteine + Precorrin 3A + H+ (R03948, EC 2.1.1.130). Catalysed by precorrin-2/cobalt-factor-2 C20-methyltransferase: LG71_20600.
Step 3: Precorrin 3A <=> Precorrin 3B. Reaction R05217. No gene is listed for this step.
Step 4: Precorrin 3B <=> Precorrin 4. S-Adenosyl-L-methionine + Precorrin 3B <=> S-Adenosyl-L-homocysteine + Precorrin 4 (R05180, EC 2.1.1.131). Catalysed by precorrin-3B C17-methyltransferase / cobalt-factor III methyltransferase: cbiH.
Step 5: Precorrin 4 <=> Precorrin 5. S-Adenosyl-L-methionine + Precorrin 4 <=> S-Adenosyl-L-homocysteine + Precorrin 5 (R05181, EC 2.1.1.133). Catalysed by precorrin-4/cobalt-precorrin-4 C11-methyltransferase: cbiF.
Step 6: Precorrin 5 <=> Precorrin 6X. Reaction R05219. No gene is listed for this step.
Step 7: Precorrin 6X <=> Precorrin 6Y. Precorrin 6Y + NADP+ <=> Precorrin 6X + NADPH + H+ (R05150, EC 1.3.1.54). Catalysed by precorrin-6A/cobalt-precorrin-6A reductase: LG71_20610.
Step 8: Precorrin 6Y <=> Precorrin 8X. Reaction R05149. No gene is listed for this step.
Step 9: Precorrin 8X <=> Hydrogenobyrinate (R05177, EC 5.4.99.61). Catalysed by precorrin-8X/cobalt-precorrin-8 methylmutase: cbiC.
Step 10: Hydrogenobyrinate <=> Hydrogenobyrinate a,c diamide. Hydrogenobyrinate + 2 L-Glutamine + 2 ATP + 2 H2O <=> Hydrogenobyrinate a,c diamide + 2 Orthophosphate + 2 L-Glutamate + 2 ADP (R05224, EC 6.3.5.9). Catalysed by cobyrinic acid a,c-diamide synthase: LG71_20655.
Step 11: Hydrogenobyrinate a,c diamide <=> Cob(II)yrinate a,c diamide. Reaction R05227. No gene is listed for this step.

## Trehalose biosynthesis, D-glucose-1P => trehalose (module M00565, partly present)
Step 1: D-Glucose 1-phosphate <=> ADP-glucose. Reaction R00948 (glgC), as in step 3 of module M00854.
Step 2: ADP-glucose <=> Amylose. Reaction R02421 (glgA), as in step 4 of module M00854.
Step 3: Amylose <=> Starch. Reaction R02110 (LG71_01560), as in step 5 of module M00854.
Step 4: Starch <=> Maltodextrin. Reaction R11261. No gene is listed for this step.
Step 5: Maltodextrin <=> 1-alpha-D-[(1->4)-alpha-D-Glucosyl](n-1)-alpha-D-glucopyranoside (R01824, EC 5.4.99.15). Catalysed by (1->4)-alpha-D-glucan 1-alpha-D-glucosylmutase: LG71_16930.
Step 6: 1-alpha-D-[(1->4)-alpha-D-Glucosyl](n-1)-alpha-D-glucopyranoside <=> alpha,alpha-Trehalose. 1-alpha-D-[(1->4)-alpha-D-Glucosyl](n-1)-alpha-D-glucopyranoside + H2O <=> alpha,alpha-Trehalose + Maltodextrin (R11256, EC 3.2.1.141). Catalysed by maltooligosyltrehalose trehalohydrolase: LG71_16935.

## Homoprotocatechuate degradation, homoprotocatechuate => 2-oxohept-3-enedioate (module M00533, partly present)
Step 1: 3,4-Dihydroxyphenylacetate <=> 2-Hydroxy-5-carboxymethylmuconate semialdehyde. Reaction R03303. No gene is listed for this step.
Step 2: 2-Hydroxy-5-carboxymethylmuconate semialdehyde <=> 5-Carboxymethyl-2-hydroxymuconate. 2-Hydroxy-5-carboxymethylmuconate semialdehyde + NAD+ + H2O <=> 5-Carboxymethyl-2-hydroxymuconate + NADH + H+ (R04418, EC 1.2.1.60). Catalysed by 5-carboxymethyl-2-hydroxymuconic-semialdehyde dehydrogenase: LG71_25460.
Step 3: 5-Carboxymethyl-2-hydroxymuconate <=> 5-Carboxy-2-oxohept-3-enedioate (R04379, EC 5.3.3.10). Catalysed by 5-carboxymethyl-2-hydroxymuconate isomerase: LG71_25470.
Step 4: 5-Carboxy-2-oxohept-3-enedioate <=> 2-Hydroxyhepta-2,4-dienedioate. 5-Carboxy-2-oxohept-3-enedioate <=> 2-Hydroxyhepta-2,4-dienedioate + CO2 (R04380, EC 4.1.1.68). Catalysed by 5-oxopent-3-ene-1,2,5-tricarboxylate decarboxylase / 2-hydroxyhepta-2,4-diene-1,7-dioate isomerase: LG71_25455.
Step 5: 2-Hydroxyhepta-2,4-dienedioate <=> 2-Oxohept-3-enedioate. 2-Oxohept-3-enedioate <=> 2-Hydroxyhepta-2,4-dienedioate (R04134, EC 5.3.3.-). Catalysed by 5-oxopent-3-ene-1,2,5-tricarboxylate decarboxylase / 2-hydroxyhepta-2,4-diene-1,7-dioate isomerase: LG71_25455.

## Purine degradation, xanthine => urea (module M00546, partly present)
Step 1: Xanthine <=> Urate. Reaction R02103 (LG71_16625, LG71_16630), as in step 7 of module M00958.
Step 2: Urate <=> 5-Hydroxyisourate. Urate + NADH + H+ + Oxygen <=> 5-Hydroxyisourate + NAD+ + H2O (R09514, EC 1.14.13.113). Catalysed by FAD-dependent urate hydroxylase: LG71_17645.
Step 3: 5-Hydroxyisourate <=> 5-Hydroxy-2-oxo-4-ureido-2,5-dihydro-1H-imidazole-5-carboxylate. 5-Hydroxyisourate + H2O <=> 5-Hydroxy-2-oxo-4-ureido-2,5-dihydro-1H-imidazole-5-carboxylate (R06601, EC 3.5.2.17). Catalysed by 5-hydroxyisourate hydrolase: LG71_09005, LG71_23935.
Step 4: 5-Hydroxy-2-oxo-4-ureido-2,5-dihydro-1H-imidazole-5-carboxylate <=> (S)-Allantoin. Reaction R06604. No gene is listed for this step.
Step 5: (S)-Allantoin <=> Allantoate. (S)-Allantoin + H2O <=> Allantoate (R02425, EC 3.5.2.5). Catalysed by allantoinase: LG71_23980.
Step 6: Allantoate <=> Urea. Reaction R02422. No gene is listed for this step.

## Galactonate degradation, De Ley-Doudoroff pathway, galactonate => glycerate-3P (module M00552, partly present)
Step 1: D-Galactonate <=> 2-Dehydro-3-deoxy-D-galactonate. Reaction R03033. No gene is listed for this step.
Step 2: 2-Dehydro-3-deoxy-D-galactonate <=> 2-Dehydro-3-deoxy-6-phospho-D-galactonate. ATP + 2-Dehydro-3-deoxy-D-galactonate <=> ADP + 2-Dehydro-3-deoxy-6-phospho-D-galactonate (R03387, EC 2.7.1.58). Catalysed by 2-dehydro-3-deoxygalactonokinase: LG71_25250.
Step 3: 2-Dehydro-3-deoxy-6-phospho-D-galactonate <=> D-Glyceraldehyde 3-phosphate. 2-Dehydro-3-deoxy-6-phospho-D-galactonate <=> Pyruvate + D-Glyceraldehyde 3-phosphate (R01064, EC 4.1.2.21). Catalysed by 2-dehydro-3-deoxyphosphogalactonate aldolase: LG71_25245.
Step 4: D-Glyceraldehyde 3-phosphate <=> 3-Phospho-D-glyceroyl phosphate. Reaction R01061 (LG71_17780, LG71_18575), as in step 6 of module M00001.
Step 5: 3-Phospho-D-glyceroyl phosphate <=> 3-Phospho-D-glycerate. Reaction R01512 (LG71_08705), as in step 7 of module M00001.

## Arginine succinyltransferase pathway, arginine => glutamate (module M00879, partly present)
Step 1: L-Arginine <=> N2-Succinyl-L-arginine. Succinyl-CoA + L-Arginine <=> CoA + N2-Succinyl-L-arginine (R00832, EC 2.3.1.109). Catalysed by arginine N-succinyltransferase: LG71_18435.
Step 2: N2-Succinyl-L-arginine <=> N2-Succinyl-L-ornithine. N2-Succinyl-L-arginine + 2 H2O <=> N2-Succinyl-L-ornithine + CO2 + 2 Ammonia (R04189, EC 3.5.3.23). Catalysed by succinylarginine dihydrolase: LG71_18425.
Step 3: N2-Succinyl-L-ornithine <=> N-Succinyl-L-glutamate 5-semialdehyde. Reaction R04217. No gene is listed for this step.
Step 4: N-Succinyl-L-glutamate 5-semialdehyde <=> N-Succinyl-L-glutamate. N-Succinyl-L-glutamate 5-semialdehyde + NAD+ + H2O <=> N-Succinyl-L-glutamate + NADH + H+ (R05049, EC 1.2.1.71). Catalysed by succinylglutamic semialdehyde dehydrogenase: astD (LG71_18430).
Step 5: N-Succinyl-L-glutamate <=> L-Glutamate. N-Succinyl-L-glutamate + H2O <=> L-Glutamate + Succinate (R00411, EC 3.5.1.96). Catalysed by succinylglutamate desuccinylase: LG71_18420.

## GABA (gamma-Aminobutyrate) shunt (module M00027, partly present)
Step 1: L-Glutamate <=> 4-Aminobutanoate. Reaction R00261. No gene is listed for this step.
Step 2: 4-Aminobutanoate <=> Succinate semialdehyde. 4-Aminobutanoate + 2-Oxoglutarate <=> Succinate semialdehyde + L-Glutamate (R01648, EC 2.6.1.19). Catalysed by 4-aminobutyrate aminotransferase: LG71_01710; 4-aminobutyrate aminotransferase / (S)-3-amino-2-methylpropionate transaminase / 5-aminovalerate transaminase: LG71_05930, LG71_22340.
Step 3: Succinate semialdehyde <=> Succinate. Succinate semialdehyde + NAD+ + H2O <=> Succinate + NADH + H+ (R00713, EC 1.2.1.16, 1.2.1.24). Catalysed by succinate-semialdehyde dehydrogenase / glutarate-semialdehyde dehydrogenase: gabD, LG71_06650, LG71_25310; succinate-semialdehyde dehydrogenase: LG71_16765. Alternatively: Succinate semialdehyde + NADP+ + H2O <=> Succinate + NADPH + H+ (R00714, EC 1.2.1.16, 1.2.1.79). Catalysed by succinate-semialdehyde dehydrogenase / glutarate-semialdehyde dehydrogenase: gabD, LG71_06650, LG71_25310; succinate-semialdehyde dehydrogenase: LG71_16765.

## C1-unit interconversion, prokaryotes (module M00140, partly present)
Step 1: Tetrahydrofolate <=> 5,10-Methylenetetrahydrofolate. Reaction R00945 (LG71_10825, glyA), as in step 4 of module M00975.
Step 2: 5,10-Methylenetetrahydrofolate <=> 5,10-Methenyltetrahydrofolate. 5,10-Methylenetetrahydrofolate + NADP+ <=> 5,10-Methenyltetrahydrofolate + NADPH (R01220, EC 1.5.1.5). Catalysed by methylenetetrahydrofolate dehydrogenase (NADP+) / methenyltetrahydrofolate cyclohydrolase: LG71_22555.
Step 3: 5,10-Methenyltetrahydrofolate <=> 10-Formyltetrahydrofolate. 5,10-Methenyltetrahydrofolate + H2O <=> 10-Formyltetrahydrofolate + H+ (R01655, EC 3.5.4.9). Catalysed by methylenetetrahydrofolate dehydrogenase (NADP+) / methenyltetrahydrofolate cyclohydrolase: LG71_22555.
Step 4: 10-Formyltetrahydrofolate <=> Tetrahydrofolate. Reaction R00943. No gene is listed for this step.

## Tyrosine degradation, tyrosine => homogentisate (module M00044, partly present)
Step 1: L-Tyrosine <=> 3-(4-Hydroxyphenyl)pyruvate. Reaction R00734 (LG71_13575, LG71_19890, LG71_13075, LG71_05595), as in step 3 of module M00025.
Step 2: 3-(4-Hydroxyphenyl)pyruvate <=> Homogentisate. Reaction R02521. No gene is listed for this step.
Step 3: Homogentisate <=> 4-Maleylacetoacetate. Reaction R02519. No gene is listed for this step.
Step 4: 4-Maleylacetoacetate <=> 4-Fumarylacetoacetate (R03181, EC 5.2.1.2). Catalysed by maleylacetoacetate isomerase: LG71_12555.
Step 5: 4-Fumarylacetoacetate <=> Acetoacetate + Fumarate. Acetoacetate + Fumarate <=> 4-Fumarylacetoacetate + H2O (R01364, EC 3.7.1.2). Catalysed by fumarylacetoacetate (FAA) hydrolase: LG71_16510.

## Isoleucine biosynthesis, pyruvate => 2-oxobutanoate (module M00535, partly present)
Step 1: Pyruvate <=> (R)-2-Methylmalate. Reaction R07399. No gene is listed for this step.
Step 2: (R)-2-Methylmalate <=> 2-Methylmaleate. (R)-2-Methylmalate <=> 2-Methylmaleate + H2O (R03896, EC 4.2.1.35). Catalysed by 3-isopropylmalate/(R)-2-methylmalate dehydratase large subunit: LG71_24715; 3-isopropylmalate/(R)-2-methylmalate dehydratase small subunit: leuD.
Step 3: 2-Methylmaleate <=> D-erythro-3-Methylmalate. 2-Methylmaleate + H2O <=> D-erythro-3-Methylmalate (R03898, EC 4.2.1.35). Catalysed by 3-isopropylmalate/(R)-2-methylmalate dehydratase large subunit: LG71_24715; 3-isopropylmalate/(R)-2-methylmalate dehydratase small subunit: leuD.
Step 4: D-erythro-3-Methylmalate <=> 2-Oxobutanoate. 2-Oxobutanoate + CO2 + NADH + H+ <=> D-erythro-3-Methylmalate + NAD+ (R00994, EC 1.1.1.85). Catalysed by 3-isopropylmalate dehydrogenase: LG71_24710.

## Cysteine biosynthesis, methionine => cysteine (module M00609, partly present)
Step 1: L-Methionine <=> S-Adenosyl-L-methionine. Reaction R00177 (LG71_08670), as in step 1 of module M00034.
Step 2: S-Adenosyl-L-methionine <=> S-Adenosyl-L-homocysteine. Reaction R10404. No gene is listed for this step.
